A KEGG organism pathway
Organism: Streptococcus pyogenes A20 (serotype M1) (Prokaryotes > Bacteria > Bacilli > Streptococcus)
Projected from a reference pathway through KEGG orthologs, so not all of it need apply to this organism.

Reactions
- 5-Amino-6-(5'-phospho-D-ribitylamino)uracil => 5-Amino-6-(1-D-ribitylamino)uracil. 5-Amino-6-(5'-phospho-D-ribitylamino)uracil + H2O <=> 5-Amino-6-(1-D-ribitylamino)uracil + Orthophosphate (R07280, EC 3.1.3.104). Catalysed by 5-amino-6-(5-phospho-D-ribitylamino)uracil phosphatase: A20_1527.
- Riboflavin => FMN. ATP + Riboflavin <=> ADP + FMN (R00549, EC 2.7.1.26). Catalysed by riboflavin kinase / FMN adenylyltransferase: ribF (A20_0996c).
- FMN => FAD. ATP + FMN <=> Diphosphate + FAD (R00161, EC 2.7.7.2). Catalysed by riboflavin kinase / FMN adenylyltransferase: ribF.
- FMN => Riboflavin. FMN + H2O <=> Riboflavin + Orthophosphate (R00548, EC 3.1.3.2). Catalysed by acid phosphatase (class B): aphA (A20_0874).
- Dimethylallyl diphosphate => Dimethylallyl phosphate. Dimethylallyl diphosphate + H2O <=> Dimethylallyl phosphate + Orthophosphate (R12896, EC 3.6.1.-). Catalysed by ADP-ribose diphosphatase: nudF (A20_0416).

Compounds on the reference map, across all species
FAD; GTP; FMN; D-Ribulose 5-phosphate; Dimethylallyl diphosphate; Riboflavin; Ribitol; Reduced riboflavin; 5-Amino-6-(5'-phosphoribosylamino)uracil; 2,5-Diamino-6-(5-phospho-D-ribosylamino)pyrimidin-4(3H)-one; FADH2; Prenol; Lumichrome; Reduced FMN; Dimethylbenzimidazole; 6,7-Dimethyl-8-(D-ribityl)lumazine; 5-Amino-6-(5'-phospho-D-ribitylamino)uracil; 5-Amino-6-(1-D-ribitylamino)uracil; 7-Hydroxy-6-methyl-8-ribityllumazine; L-3,4-Dihydroxybutan-2-one 4-phosphate; 2-Amino-5-formylamino-6-(5-phospho-D-ribosylamino)pyrimidin-4(3H)-one; 2,5-Diamino-6-(5-phospho-D-ribitylamino)pyrimidin-4(3H)-one; Dimethylallyl phosphate; Prenylated FMNH2

The pathway described above: Riboflavin metabolism - Streptococcus pyogenes A20 (serotype M1)
KEGG pathway spya00740
Class: Metabolism > Metabolism of cofactors and vitamins

Related pathways
- Pentose phosphate pathway; Pentose and glucuronate interconversions; Purine metabolism; Terpenoid backbone biosynthesis
